USDA110_model (diCenzo-Lab/011_2023_Soybean_FBA): bja00520
Organism: an organism or community that the file does not name
19 reactions and 25 genes.

reaction | equation | compartment | EC | gene rule | PMID
ABFPT: ATP:D-fructose 6-phosphotransferase | ATP + beta-D-Fructose ⇌ ADP + beta-D-Fructose 6-phosphat | cytoplasm | 2.7.1.4 | blr3227 | -
MAN6PI: D-mannose-6-phosphate aldose-ketose-isomerase | H+ + D-Mannose 6-phosphate ⇌ beta-D-Fructose 6-phosphat | cytoplasm | 5.3.1.8 | (bll5145 or bll5968) and bll5919 | -
AGALURPT: ATP:D-galacturonate 1-phosphotransferase | ATP + D-Galacturonate ⇌ H+ + ADP + 1-Phospho-alpha-D-galacturonate | cytoplasm | 2.7.1.44 | - | -
UPGUT: UTP:1-Phospho-alpha-D-galacturonate uridylyltransferase | Diphosphate + UDP-D-galacturonate ⇌ H+ + 1-Phospho-alpha-D-galacturonate + UTP | cytoplasm | 2.7.7.- | - | -
GALT: UTP:alpha-D-galactose-1-phosphate uridylyltransferase | H+ + UTP + alpha-D-Galactose 1-phosphate ⇌ Diphosphate + UDP-alpha-D-galactose | cytoplasm | 2.7.7.10 | - | -
UDPG4E: UDP-glucose 4-epimerase | UDPglucose ⇌ UDP-alpha-D-galactose | cytoplasm | 5.1.3.2 | bll0593 or bll5923 or bll6007 or blr3334 or blr5421 or blr5931 or blr5989 or blr6312 or blr7578 | -
UDPGALOR: UDP-alpha-D-galactose:NAD+ 6-oxidoreductase | H2O + 2 NAD+ + UDP-alpha-D-galactose → 3 H+ + 2 NADH + UDP-D-galacturonate | cytoplasm | 1.1.1.- | - | -
UGE: UDP-glucuronate 4-epimerase | UDP-glucuronate ⇌ UDP-D-galacturonate | cytoplasm | 5.1.3.6 | bll5920 or blr2382 | -
UAGDP: UTP:N-acetyl-alpha-D-glucosamine-1-phosphate uridylyltransferase | UTP + N-Acetyl-alpha-D-glucosamine 1-phosphat ⇌ Diphosphate + UDP-N-acetyl-D-glucosamine | cytoplasm | 2.7.7.23 | bll4608 | -
DGPT: 6-Deoxy-L-galactose-phosphotransferase | Protein N(pi)-phospho-L-histidine + L-Fucose ⇌ Protein histidine + L-Fucose 1-phosphate | cytoplasm | 2.7.1.69 | - | -
G1PACT: Acetyl-CoA:D-glucosamine-1-phosphate N-acetyltransferase | Acetyl-CoA + D-Glucosamine 1-phosphate → CoA + N-Acetyl-alpha-D-glucosamine 1-phosphat | cytoplasm | 2.3.1.157 | bll4608 | -
GALK: ATP:D-galactose 1-phosphotransferase | ATP + D-Galactose ⇌ H+ + ADP + alpha-D-Galactose 1-phosphate | cytoplasm | 2.7.1.6 | - | -
GDPMR: GDP-L-fucose:NADP+ 4-oxidoreductase (3,5-epimerizing) | NADP+ + GDP-L-fucose ⇌ H+ + NADPH + GDP-4-dehydro-6-deoxy-D-mannose | cytoplasm | 1.1.1.271 | bll1630 or bll5464 | -
GF6PTA: L-glutamine:D-fructose-6-phosphate isomerase (deaminating); L-glutamine:D-fructose-6-phosphate aminotransferase (hexose isomerizing) | L-Glutamine + D-Fructose 6-phosphate → L-Glutamate + D-Glucosamine 6-phosphate | cytoplasm | 2.6.1.16 | bll4607 or blr1632 | -
HEX10: ATP:D-glucosamine 6-phosphotransferase | ATP + D-Glucosamine ⇌ H+ + ADP + D-Glucosamine 6-phosphate | cytoplasm | 2.7.1.1, 2.7.1.8 | - | -
PGAMT: D-Glucosamine 1-phosphate 1,6-phosphomutase; D-glucosamine 1,6-phosphomutase | D-Glucosamine 1-phosphate ⇌ D-Glucosamine 6-phosphate | cytoplasm | 5.4.2.10 | bll7408 | -
MAN1PT: GDP:D-mannose-1-phosphate guanylyltransferase | H+ + GDP + D-Mannose 1-phosphate → Phosphate + GDP-D-mannose | cytoplasm | 2.7.7.13 | bll5919 | -
GDPMD: GDP-mannose 4,6-hydro-lyase (GDP-4-dehydro-6-deoxy-D-mannose-forming) | GDP-D-mannose → H2O + GDP-4-dehydro-6-deoxy-D-mannose | cytoplasm | 4.2.1.47 | bll1631 or bll5465 | -
UDPGD: UDP-glucose:NAD+ 6-oxidoreductase | H2O + 2 NAD+ + UDPglucose → 3 H+ + 2 NADH + UDP-glucuronate | cytoplasm | 1.1.1.22 | bll8129 or blr2383 | -

Genes: blr3227, bll4608, bll1631, bll5465, bll1630, bll5464, bll4607, blr1632, bll5919, bll5145, bll5968, bll7408, bll0593, bll5923, bll6007, blr3334, blr5421, blr5931, blr5989, blr6312, blr7578, bll8129, blr2383, bll5920, blr2382